One subsystem of AGORA2 Helicobacter pylori GAM263BFi, a genome-scale metabolic model of Helicobacter pylori GAM263BFi, version 2.01: 15 reactions and 18 genes.
Reactions are grouped by the subsystem they have in other AGORA2 strains.

1. O3-acetyl-L-serine:pyrazole 1-(2-amino-2-carboxyethyl)transferase
   O-Acetyl-L-serine + Pyrazole <=> Acetate + beta-Pyrazol-1-ylalanine + proton  (cytoplasm)
   Genes: WP_001956424.1

2. L-2-amino-3-oxobutanoate decarboxylation (spontaneous), EC 1.1.1.381
   L-2-amino-3-oxobutanoic acid + proton => ammonioacetone + Carbon dioxide  (cytoplasm)
   Genes: WP_000690607.1 or HMPREF1419_RS06150

3. aspartate kinase, irreversible
   L-aspartate + ATP => 4-Phospho-L-aspartate + ADP  (cytoplasm)
   Genes: 1159047.3.476.peg

4. aspartate-semialdehyde dehydrogenase, EC 1.2.1.11
   L-Aspartate 4-semialdehyde + Nicotinamide adenine dinucleotide phosphate + hydrogenphosphate <=> 4-Phospho-L-aspartate + proton + Nicotinamide adenine dinucleotide phosphate - reduced  (cytoplasm)
   Genes: 1159047.3.507_2.peg

5. choline dehydrogenase, EC 1.1.1.-, 1.1.1.1
   Choline + Nicotinamide adenine dinucleotide => betaine aldehyde + proton + Nicotinamide adenine dinucleotide - reduced  (cytoplasm)
   Genes: WP_025451373.1 or HMPREF1419_RS05435 or HMPREF1419_RS04430

6. homoserine dehydrogenase (NADH), EC 1.1.1.3
   L-homoserine + Nicotinamide adenine dinucleotide <=> L-Aspartate 4-semialdehyde + proton + Nicotinamide adenine dinucleotide - reduced  (cytoplasm)
   Genes: 1159047.3.117.peg

7. homoserine dehydrogenase (NADPH), EC 1.1.1.3
   L-homoserine + Nicotinamide adenine dinucleotide phosphate <=> L-Aspartate 4-semialdehyde + proton + Nicotinamide adenine dinucleotide phosphate - reduced  (cytoplasm)
   Genes: 1159047.3.117.peg

8. homoserine kinase, EC 2.7.1.39
   ATP + L-homoserine => ADP + proton + O-phosphonato-L-homoserine(2-)  (cytoplasm)
   Genes: 1159047.3.59_6.peg

9. Threonine Synthase, EC 4.2.3.1
   Water + O-phosphonato-L-homoserine(2-) => hydrogenphosphate + L-threonine  (cytoplasm)
   Genes: 1159047.3.951.peg

10. O-carbamoyl-L-serine ammonia-lyase (decarboxylating; pyruvate-forming)
   Water + proton + O-Carbamoyl-L-serine <=> Carbon dioxide + 2 Ammonium + Pyruvate  (cytoplasm)
   Genes: WP_001956136.1

11. 3-Phospho-D-glycerateNAD+ 2-oxidoreductase, EC 1.1.1.95
   3-Phospho-D-glycerate + Nicotinamide adenine dinucleotide <=> 3-phosphonatooxypyruvate(3-) + proton + Nicotinamide adenine dinucleotide - reduced  (cytoplasm)
   Genes: 1159047.3.1243.peg or 1159047.3.953.peg

12. Phosphoserine Transaminase, EC 2.6.1.52
   3-phosphonatooxypyruvate(3-) + L-glutamate => 2-Oxoglutarate + O-Phospho-L-serine  (cytoplasm)
   Genes: 1159047.3.358_2.peg

13. Phosphoserine Phosphatase (L-Serine), EC 3.1.3.3
   Water + O-Phospho-L-serine => hydrogenphosphate + L-serine  (cytoplasm)
   Genes: 1159047.3.691_4.peg

14. L-Serine hydro-lyase (adding homocysteine)
   Hydrogen sulfide + L-serine => L-cysteine + Water  (cytoplasm)
   Genes: HMPREF1419_RS09515

15. Glycine Hydroxymethyltransferase, Reversible, EC 2.1.2.1
   L-serine + 5,6,7,8-Tetrahydrofolate <=> Glycine + Water + 5,10-Methylenetetrahydrofolate  (cytoplasm)
   Genes: 1159047.3.735.peg

Genes: WP_001956424.1, WP_000690607.1, HMPREF1419_RS06150, 1159047.3.507_2.peg, 1159047.3.476.peg, WP_025451373.1, HMPREF1419_RS05435, HMPREF1419_RS04430, HMPREF1419_RS09515, 1159047.3.735.peg, 1159047.3.117.peg, 1159047.3.59_6.peg, WP_001956136.1, 1159047.3.1243.peg, 1159047.3.953.peg, 1159047.3.358_2.peg, 1159047.3.691_4.peg, 1159047.3.951.peg

Subsystem: Glycine, serine, alanine, and threonine metabolism